Serinicoccus-marinus (paromita98/RECONSTRUCTION-OF-GENOME-SCALE-METABOLIC-MODEL): pyridoxal 5'-phosphate biosynthesis I
Organism: Serinicoccus marinus
9 reactions and 4 genes.

reaction | equation | compartment | EC | gene rule | PMID
rxn00208_c0: Pyridoxamine-5'-phosphate:oxygen oxidoreductase (deaminating) | H2O + O2 + Pyridoxamine phosphate => H2O2 + NH3 + Pyridoxal phosphate | cytosol | 1.4.3.5 | - | -
rxn09071_c0: pyridoxine 5'-phosphate oxidase (anaerboic | NAD + Pyridoxine phosphate <=> H+ + NADH + Pyridoxal phosphate | cytosol | 1.4.3.5 | - | -
rxn00209_c0: Pyridoxine 5-phosphate:oxygen oxidoreductase (deaminating) | O2 + Pyridoxine phosphate => H2O2 + Pyridoxal phosphate | cytosol | 1.4.3.5 | - | -
rxn01251_c0: Pyridoxamine:oxygen oxidoreductase (deaminating) | H2O + O2 + PM => H2O2 + NH3 + Pyridoxal | cytosol | 1.4.3.5 | - | -
rxn01252_c0: Pyridoxine:oxygen oxidoreductase (deaminating) | O2 + Pyridoxol => H2O2 + Pyridoxal | cytosol | 1.1.3.12 | NZ_CP043808_1_1170893_1172527 | -
rxn01331_c0: D-erythrose 4-phosphate:NAD+ oxidoreductase | H2O + NAD + D-Erythrose4-phosphate <=> 2 H+ + NADH + 4-Phosphoerythronate | cytosol | 1.2.1.72 | NZ_CP043808_1_1779955_1778960 | -
rxn02914_c0: 3-Phosphoserine:2-oxoglutarate aminotransferase | 2-Oxoglutarate + phosphoserine <=> L-Glutamate + 3-Phosphonooxypyruvate | cytosol | 2.6.1.52 | NZ_CP043808_1_2032889_2033962 | -
rxn03445_c0: O-Phospho-4-hydroxy-L-threonine:2-oxoglutarate aminotransferase | 2-Oxoglutarate + 4-(Phosphonooxy)-threonine <=> L-Glutamate + 2-Oxo-3-hydroxy-4-phosphobutanoate | cytosol | 2.6.1.52 | NZ_CP043808_1_2032889_2033962 | -
rxn03909_c0: 1-Deoxy-D-xylulose-5-phosphate pyruvate-lyase (carboxylating) | H+ + Pyruvate + Glyceraldehyde3-phosphate => CO2 + 1-deoxy-D-xylulose5-phosphate | cytosol | 2.2.1.7, 4.1.3.37 | NZ_CP043808_1_1464077_1465939 | -

Genes: NZ_CP043808_1_1170893_1172527, NZ_CP043808_1_1779955_1778960, NZ_CP043808_1_2032889_2033962, NZ_CP043808_1_1464077_1465939